# Microbial metabolism in diverse environments - Labrenzia sp. CP4 (part 2 of 3)
KEGG pathway lap01120
Organism: Labrenzia sp. CP4 (Prokaryotes > Bacteria > Alphaproteobacteria > Labrenzia)
Derived from the reference map by orthology, which does not show that the pathway is active here.
Only part of this genome's gene assignments is listed here.

Further reactions:
(S)-3-Hydroxybutanoyl-CoA <=> Acetoacetyl-CoA. (S)-3-Hydroxybutanoyl-CoA + NAD+ <=> Acetoacetyl-CoA + NADH + H+ (R01975, EC 1.1.1.35). Catalysed by 3-hydroxyacyl-CoA dehydrogenase / enoyl-CoA hydratase / 3-hydroxybutyryl-CoA epimerase: ACP90_21660; 3-hydroxyacyl-CoA dehydrogenase: ACP90_26685.
2-Hydroxymuconate <=> gamma-Oxalocrotonate (R03966, EC 5.3.2.6). Catalysed by 4-oxalocrotonate tautomerase: ACP90_07655, ACP90_22825.
2-Hydroxy-5-methyl-cis,cis-muconate <=> 2-Oxo-5-methyl-cis-muconate (R05389, EC 5.3.2.6). Catalysed by 4-oxalocrotonate tautomerase: ACP90_07655, ACP90_22825.
Oxaloacetate + Acetyl-CoA <=> Citrate. Citrate + CoA <=> Acetyl-CoA + H2O + Oxaloacetate (R00351, EC 2.3.3.1). Catalysed by citrate synthase: ACP90_00215, ACP90_00220, gltA (ACP90_13920).
Isocitrate <=> Oxalosuccinate. Isocitrate + NADP+ <=> Oxalosuccinate + NADPH + H+ (R01899, EC 1.1.1.42). Catalysed by isocitrate dehydrogenase: ACP90_10870, ACP90_10945.
Oxalosuccinate <=> 2-Oxoglutarate. Oxalosuccinate <=> 2-Oxoglutarate + CO2 (R00268, EC 1.1.1.42). Catalysed by isocitrate dehydrogenase: ACP90_10870, ACP90_10945.
2-Oxoglutarate <=> L-Glutamate. L-Glutamate + NADP+ + H2O <=> 2-Oxoglutarate + Ammonia + NADPH + H+ (R00248, EC 1.4.1.13). Catalysed by glutamate synthase (NADPH) large chain: ACP90_04475; glutamate synthase (NADPH) small chain: gltD (ACP90_04470).
5-Oxopentanoate <=> Glutarate. 5-Oxopentanoate + NAD+ + H2O <=> Glutarate + NADH + H+ (R02401, EC 1.2.1.20). Catalysed by succinate-semialdehyde dehydrogenase / glutarate-semialdehyde dehydrogenase: gabD (ACP90_04010), ACP90_08595, gabD (ACP90_16205), ACP90_21290.
Glutarate <=> Glutaryl-CoA. Glutarate + Succinyl-CoA <=> Glutaryl-CoA + Succinate (R13035, EC 2.8.3.-). Catalysed by glutaryl-CoA transferase: ACP90_19320.
Glutaryl-CoA <=> Crotonoyl-CoA. Glutaryl-CoA + Electron-transferring flavoprotein <=> Crotonoyl-CoA + Reduced electron-transferring flavoprotein + CO2 (R02488, EC 1.3.8.6). Catalysed by glutaryl-CoA dehydrogenase: ACP90_26775.
trans-Cinnamate <=> cis-3-(3-Carboxyethenyl)-3,5-cyclohexadiene-1,2-diol. trans-Cinnamate + Oxygen + NADH + H+ <=> cis-3-(3-Carboxyethenyl)-3,5-cyclohexadiene-1,2-diol + NAD+ (R06783, EC 1.14.12.19). Catalysed by 3-phenylpropionate/trans-cinnamate dioxygenase ferredoxin reductase component: ACP90_03360.
trans-3-Hydroxycinnamate <=> trans-2,3-Dihydroxycinnamate. trans-3-Hydroxycinnamate + Oxygen + NADH + H+ <=> trans-2,3-Dihydroxycinnamate + H2O + NAD+ (R06787, EC 1.14.13.127). Catalysed by 3-(3-hydroxy-phenyl)propionate hydroxylase: ACP90_19245, ACP90_19785, ACP90_22385.
Acetate <=> Acetyl phosphate. ATP + Acetate <=> ADP + Acetyl phosphate (R00315, EC 2.7.2.1). Catalysed by acetate kinase: ACP90_24390.
Acetate <=> Acetyl-CoA. ATP + Acetate + CoA <=> AMP + Diphosphate + Acetyl-CoA (R00235, EC 6.2.1.1). Catalysed by acetyl-CoA synthetase: ACP90_00985, ACP90_02520, ACP90_03090.
Formate + Tetrahydrofolate <=> 10-Formyltetrahydrofolate. Tetrahydrofolate + Formate + ATP <=> ADP + Orthophosphate + 10-Formyltetrahydrofolate (R00943, EC 6.3.4.3). Catalysed by formate--tetrahydrofolate ligase: ACP90_17720.
10-Formyltetrahydrofolate <=> 5,10-Methenyltetrahydrofolate. 5,10-Methenyltetrahydrofolate + H2O <=> 10-Formyltetrahydrofolate + H+ (R01655, EC 3.5.4.9). Catalysed by methylenetetrahydrofolate dehydrogenase (NADP+) / methenyltetrahydrofolate cyclohydrolase: ACP90_16185.
5,10-Methenyltetrahydrofolate <=> 5,10-Methylenetetrahydrofolate. 5,10-Methylenetetrahydrofolate + NADP+ <=> 5,10-Methenyltetrahydrofolate + NADPH (R01220, EC 1.5.1.5). Catalysed by methylenetetrahydrofolate dehydrogenase (NADP+) / methenyltetrahydrofolate cyclohydrolase: ACP90_16185.
5,10-Methylenetetrahydrofolate <=> 5-Methyltetrahydrofolate. 5-Methyltetrahydrofolate + NAD+ <=> 5,10-Methylenetetrahydrofolate + NADH + H+ (R07168, EC 1.5.1.54). Catalysed by methylenetetrahydrofolate reductase (NADH): ACP90_11350, ACP90_17750.
Naphthalene <=> cis-1,2-Dihydronaphthalene-1,2-diol. Naphthalene + Oxygen + NADH + H+ <=> cis-1,2-Dihydronaphthalene-1,2-diol + NAD+ (R02968, EC 1.14.12.12). Catalysed by naphthalene 1,2-dioxygenase ferredoxin reductase component: ACP90_27015.
Maleic acid <=> Fumarate (R01087, EC 5.2.1.1). Catalysed by maleate isomerase: ACP90_02915.
(2R)-3-Sulfolactate <=> 3-Sulfopyruvate. (2R)-3-Sulfolactate + NAD+ <=> 3-Sulfopyruvate + NADH + H+ (R07136, EC 1.1.1.37). Catalysed by malate dehydrogenase: ACP90_25650.
D-Galactonate <=> 2-Dehydro-3-deoxy-D-galactonate. D-Galactonate <=> 2-Dehydro-3-deoxy-D-galactonate + H2O (R03033, EC 4.2.1.6). Catalysed by galactonate dehydratase: ACP90_22075, ACP90_24225.
L-Aspartate <=> 4-Phospho-L-aspartate. ATP + L-Aspartate <=> ADP + 4-Phospho-L-aspartate (R00480, EC 2.7.2.4). Catalysed by aspartate kinase: ACP90_03465.
4-Phospho-L-aspartate <=> L-Aspartate 4-semialdehyde. L-Aspartate 4-semialdehyde + Orthophosphate + NADP+ <=> 4-Phospho-L-aspartate + NADPH + H+ (R02291, EC 1.2.1.11). Catalysed by aspartate-semialdehyde dehydrogenase: ACP90_02910.
Trimethylamine <=> 2-(Methylthio)ethanesulfonate. Trimethylamine + Coenzyme M <=> 2-(Methylthio)ethanesulfonate + Dimethylamine (R09124, EC 2.1.1.250). Catalysed by trimethylamine---corrinoid protein Co-methyltransferase: ACP90_05185, ACP90_16140, ACP90_26455.
D-Galacturonate <=> D-Tagaturonate (R01983, EC 5.3.1.12). Catalysed by glucuronate isomerase: ACP90_06635.
S,S-Dimethyl-beta-propiothetin <=> Dimethyl sulfide + Acrylic acid (R02574, EC 4.4.1.3). Catalysed by dimethylpropiothetin dethiomethylase: ACP90_08210.
3-Oxopropanoate <=> Acetyl-CoA. 3-Oxopropanoate + CoA + NAD+ <=> Acetyl-CoA + CO2 + NADH + H+ (R00705, EC 1.2.1.18, 1.2.1.27). Catalysed by malonate-semialdehyde dehydrogenase (acetylating) / methylmalonate-semialdehyde dehydrogenase: ACP90_16580.
3-Oxopropanoate <=> Acetyl-CoA. 3-Oxopropanoate + CoA + NADP+ <=> Acetyl-CoA + CO2 + NADPH + H+ (R00706, EC 1.2.1.18). Catalysed by malonate-semialdehyde dehydrogenase (acetylating) / methylmalonate-semialdehyde dehydrogenase: ACP90_16580.
6-Phospho-D-gluconate <=> 2-Dehydro-3-deoxy-6-phospho-D-gluconate. 6-Phospho-D-gluconate <=> 2-Dehydro-3-deoxy-6-phospho-D-gluconate + H2O (R02036, EC 4.2.1.12). Catalysed by phosphogluconate dehydratase: ACP90_09920.
Oxaloacetate <=> Phosphoenolpyruvate. ATP + Oxaloacetate <=> ADP + Phosphoenolpyruvate + CO2 (R00341, EC 4.1.1.49). Catalysed by phosphoenolpyruvate carboxykinase (ATP): ACP90_25485.
Thiosulfate <=> Sulfate. Thiosulfate + 5 H2O + 8 Ferricytochrome c <=> 2 Sulfate + 8 Ferrocytochrome c + 10 H+ (R10151). Catalysed by L-cysteine S-thiosulfotransferase: ACP90_06505; L-cysteine S-thiosulfotransferase: ACP90_06520; S-sulfosulfanyl-L-cysteine sulfohydrolase: ACP90_06500; S-disulfanyl-L-cysteine oxidoreductase SoxD: ACP90_06490.
Salicylate <=> 2,5-Dihydroxybenzoate. Salicylate + NADH + Oxygen + H+ <=> 2,5-Dihydroxybenzoate + NAD+ + H2O (R07709, EC 1.14.13.172). Catalysed by naphthalene 1,2-dioxygenase ferredoxin reductase component: ACP90_27015.
Salicylate <=> 2,5-Dihydroxybenzoate. Salicylate + NADPH + Oxygen + H+ <=> 2,5-Dihydroxybenzoate + NADP+ + H2O (R07710, EC 1.14.13.172). Catalysed by naphthalene 1,2-dioxygenase ferredoxin reductase component: ACP90_27015.
(Z)-But-2-ene-1,2,3-tricarboxylate <=> (2S,3R)-3-Hydroxybutane-1,2,3-tricarboxylate. (2S,3R)-3-Hydroxybutane-1,2,3-tricarboxylate <=> (Z)-But-2-ene-1,2,3-tricarboxylate + H2O (R04425, EC 4.2.1.99). Catalysed by aconitate hydratase 2 / 2-methylisocitrate dehydratase: ACP90_02315; aconitate hydratase A / 2-methylisocitrate dehydratase: ACP90_02310.
Acetaldehyde <=> Acetate. Acetaldehyde + NAD+ + H2O <=> Acetate + NADH + H+ (R00710, EC 1.2.1.3). Catalysed by aldehyde dehydrogenase (NAD+): ACP90_03620, ACP90_11100, ACP90_18640, ACP90_22070.
Acetaldehyde <=> Acetate. Acetaldehyde + NADP+ + H2O <=> Acetate + NADPH + H+ (R00711, EC 1.2.1.-). Catalysed by aldehyde dehydrogenase: ACP90_22800.
Glycolate <=> Glyoxylate. Glycolate + NADP+ <=> Glyoxylate + NADPH + H+ (R00465, EC 1.1.1.79). Catalysed by glyoxylate/hydroxypyruvate reductase: ACP90_05235.
Glycolate <=> Glyoxylate. Glycolate + Oxygen <=> Glyoxylate + Hydrogen peroxide (R00475, EC 1.1.3.15). Catalysed by glycolate dehydrogenase FAD-linked subunit: ACP90_23375; glycolate dehydrogenase FAD-binding subunit: ACP90_23370; glycolate dehydrogenase iron-sulfur subunit: ACP90_23355.
Glycolate <=> Glyoxylate. Glycolate + Acceptor <=> Glyoxylate + Reduced acceptor (R00476, EC 1.1.99.14). Catalysed by glycolate dehydrogenase FAD-linked subunit: ACP90_23375; glycolate dehydrogenase FAD-binding subunit: ACP90_23370; glycolate dehydrogenase iron-sulfur subunit: ACP90_23355.
Glycolate <=> Glyoxylate. Glycolate + NAD+ <=> Glyoxylate + NADH + H+ (R00717, EC 1.1.1.26). Catalysed by glyoxylate reductase: ACP90_00785.
Fumarate + Acetoacetate <=> 4-Fumarylacetoacetate. Acetoacetate + Fumarate <=> 4-Fumarylacetoacetate + H2O (R01364, EC 3.7.1.2). Catalysed by fumarylacetoacetate (FAA) hydrolase: ACP90_19810.
(S)-Malate <=> Glyoxylate. (S)-Malate + CoA <=> Acetyl-CoA + H2O + Glyoxylate (R00472, EC 2.3.3.9). Catalysed by malate synthase: ACP90_22085.
Pyruvate <=> Phosphoenolpyruvate. ATP + Pyruvate <=> ADP + Phosphoenolpyruvate (R00200, EC 2.7.1.40). Catalysed by pyruvate kinase: ACP90_04555.
Phosphonoacetaldehyde <=> Acetaldehyde. Phosphonoacetaldehyde + H2O <=> Acetaldehyde + Orthophosphate (R00747, EC 3.11.1.1). Catalysed by phosphonoacetaldehyde hydrolase: ACP90_12365.
Pyruvate <=> Acetyl-CoA. Pyruvate + CoA + NAD+ <=> Acetyl-CoA + CO2 + NADH + H+ (R00209, EC 1.2.1.104). Catalysed by pyruvate dehydrogenase E1 component subunit alpha: ACP90_14355; pyruvate dehydrogenase E1 component subunit beta: ACP90_14360; pyruvate dehydrogenase E1 component: ACP90_18755; dihydrolipoyl dehydrogenase: ACP90_14370, ACP90_25605; pyruvate dehydrogenase E2 component (dihydrolipoyllysine-residue acetyltransferase): ACP90_14365.
Pyruvate + Succinate semialdehyde <=> 2,4-Dihydroxyhept-2-enedioate. Succinate semialdehyde + Pyruvate <=> 2,4-Dihydroxyhept-2-enedioate (R01647, EC 4.1.2.52). Catalysed by 4-hydroxy-2-oxoheptanedioate aldolase: ACP90_04025, ACP90_06655, ACP90_11225.
Succinate semialdehyde <=> Succinate. Succinate semialdehyde + NAD+ + H2O <=> Succinate + NADH + H+ (R00713, EC 1.2.1.16). Catalysed by succinate-semialdehyde dehydrogenase / glutarate-semialdehyde dehydrogenase: gabD, ACP90_08595, ACP90_21290.
Succinate semialdehyde <=> Succinate. Succinate semialdehyde + NADP+ + H2O <=> Succinate + NADPH + H+ (R00714, EC 1.2.1.16, 1.2.1.79). Catalysed by succinate-semialdehyde dehydrogenase / glutarate-semialdehyde dehydrogenase: gabD, ACP90_08595, ACP90_21290.
(S)-3-Hydroxybutanoyl-CoA <=> Acetoacetyl-CoA. (S)-3-Hydroxybutanoyl-CoA + NADP+ <=> Acetoacetyl-CoA + NADPH + H+ (R01976, EC 1.1.1.157). Catalysed by 3-hydroxybutyryl-CoA dehydrogenase: ACP90_01130.
4-Methylcatechol <=> 3-Methyl-cis,cis-hexadienedioate. 4-Methylcatechol + Oxygen <=> 3-Methyl-cis,cis-hexadienedioate (R05299, EC 1.13.11.1). Catalysed by catechol 1,2-dioxygenase: ACP90_03970.
Oxaloacetate + Glycine <=> Glyoxylate + L-Aspartate. Glycine + Oxaloacetate <=> Glyoxylate + L-Aspartate (R00373, EC 2.6.1.35). Catalysed by glycine---oxaloacetate transaminase: ACP90_23570.
L-Glutamate <=> L-Glutamine. 2 L-Glutamate + NADP+ <=> L-Glutamine + 2-Oxoglutarate + NADPH + H+ (R00114, EC 1.4.1.13). Catalysed by glutamate synthase (NADPH) large chain: ACP90_04475; glutamate synthase (NADPH) small chain: gltD.
L-Glutamate <=> 2-Oxoglutarate. L-Glutamate + NAD+ + H2O <=> 2-Oxoglutarate + Ammonia + NADH + H+ (R00243, EC 1.4.1.2). Catalysed by glutamate dehydrogenase: ACP90_01345.
2-Oxoglutarate <=> Succinyl-CoA. 2-Oxoglutarate + CoA + NAD+ <=> Succinyl-CoA + CO2 + NADH + H+ (R08549, EC 1.2.1.105). Catalysed by 2-oxoglutarate dehydrogenase E1 component: sucA (ACP90_25630); dihydrolipoyl dehydrogenase: ACP90_14370, ACP90_25605; 2-oxoglutarate dehydrogenase E2 component (dihydrolipoamide succinyltransferase): ACP90_25625.
4-Aminobutanoate <=> Succinate semialdehyde. 4-Aminobutanoate + Pyruvate <=> Succinate semialdehyde + L-Alanine (R10178, EC 2.6.1.96). Catalysed by 4-aminobutyrate---pyruvate transaminase: ACP90_24025.
L-Glutamate <=> L-Glutamyl-tRNA(Glu). tRNA(Glu) + L-Glutamate + ATP <=> L-Glutamyl-tRNA(Glu) + Diphosphate + AMP (R05578, EC 6.1.1.17). Catalysed by glutamyl-tRNA synthetase: ACP90_13925, ACP90_17520.
5-Aminolevulinate <=> Porphobilinogen. 2 5-Aminolevulinate <=> Porphobilinogen + 2 H2O (R00036, EC 4.2.1.24). Catalysed by porphobilinogen synthase: ACP90_18060.
Porphobilinogen <=> Hydroxymethylbilane. 4 Porphobilinogen + H2O <=> Hydroxymethylbilane + 4 Ammonia (R00084, EC 2.5.1.61). Catalysed by hydroxymethylbilane synthase: ACP90_03035.
Uroporphyrinogen III <=> Precorrin 2. 2 S-Adenosyl-L-methionine + Uroporphyrinogen III <=> 2 S-Adenosyl-L-homocysteine + Precorrin 2 (R03194, EC 2.1.1.107). Catalysed by uroporphyrin-III C-methyltransferase / precorrin-2 dehydrogenase / sirohydrochlorin ferrochelatase: ACP90_12445, ACP90_23855; uroporphyrin-III C-methyltransferase: ACP90_20845.
Precorrin 2 <=> Sirohydrochlorin. Precorrin 2 + NAD+ <=> Sirohydrochlorin + NADH + H+ (R03947, EC 1.3.1.76). Catalysed by uroporphyrin-III C-methyltransferase / precorrin-2 dehydrogenase / sirohydrochlorin ferrochelatase: ACP90_12445, ACP90_23855.
3-Phospho-D-glycerate <=> 3-Phosphonooxypyruvate. 3-Phospho-D-glycerate + NAD+ <=> 3-Phosphonooxypyruvate + NADH + H+ (R01513, EC 1.1.1.95). Catalysed by D-3-phosphoglycerate dehydrogenase / 2-oxoglutarate reductase: ACP90_04920, ACP90_09755, ACP90_21235.
Glycerone phosphate <=> Methylglyoxal. Glycerone phosphate <=> Methylglyoxal + Orthophosphate (R01016, EC 4.2.3.3). Catalysed by methylglyoxal synthase: ACP90_24515.
D-Ribose 5-phosphate <=> 5-Phospho-alpha-D-ribose 1-diphosphate. ATP + D-Ribose 5-phosphate <=> AMP + 5-Phospho-alpha-D-ribose 1-diphosphate (R01049, EC 2.7.6.1). Catalysed by ribose-phosphate pyrophosphokinase: ACP90_07390.
D-Lysine <=> 6-Amino-2-oxohexanoate. D-Lysine + 2-Oxo acid <=> 6-Amino-2-oxohexanoate + D-Amino acid (R02851, EC 2.6.1.21). Catalysed by D-alanine transaminase: ACP90_14455.
L-Serine <=> O-Acetyl-L-serine. L-Serine + Acetyl-CoA <=> O-Acetyl-L-serine + CoA (R00586, EC 2.3.1.30). Catalysed by serine O-acetyltransferase: ACP90_12170.
Hydrogen sulfide + O-Acetyl-L-serine <=> Acetate + L-Cysteine. O-Acetyl-L-serine + Hydrogen sulfide <=> L-Cysteine + Acetate (R00897, EC 2.5.1.47). Catalysed by cysteine synthase: ACP90_00320, ACP90_10540, ACP90_15515.
L-Serine <=> 5,10-Methylenetetrahydromethanopterin. L-Serine + 5,6,7,8-Tetrahydromethanopterin <=> 5,10-Methylenetetrahydromethanopterin + Glycine + H2O (R09099, EC 2.1.2.1). Catalysed by glycine hydroxymethyltransferase: glyA, ACP90_21490.
2-Phospho-D-glycerate <=> 3-Phospho-D-glycerate (R01518, EC 5.4.2.11). Catalysed by 2,3-bisphosphoglycerate-dependent phosphoglycerate mutase: ACP90_05810, ACP90_26085.
alpha-D-Glucose 6-phosphate <=> beta-D-Fructose 6-phosphate (R02740, EC 5.3.1.9). Catalysed by glucose-6-phosphate isomerase: ACP90_09890.
Homogentisate <=> 4-Maleylacetoacetate. Homogentisate + Oxygen <=> 4-Maleylacetoacetate (R02519, EC 1.13.11.5). Catalysed by homogentisate 1,2-dioxygenase: ACP90_19815.
4-Maleylacetoacetate <=> 4-Fumarylacetoacetate (R03181, EC 5.2.1.2). Catalysed by maleylacetoacetate isomerase: ACP90_27180.
3-Fumarylpyruvate <=> Fumarate + Pyruvate. 3-Fumarylpyruvate + H2O <=> Fumarate + Pyruvate (R01085, EC 3.7.1.20). Catalysed by fumarylpyruvate hydrolase: ACP90_07310.
Phenol <=> Catechol. Phenol + Oxygen + NADPH + H+ <=> Catechol + NADP+ + H2O (R00815, EC 1.14.13.7). Catalysed by phenol 2-monooxygenase (NADPH): ACP90_25325.
3,4-Dihydroxybenzoate <=> 3-Carboxy-cis,cis-muconate. 3,4-Dihydroxybenzoate + Oxygen <=> 3-Carboxy-cis,cis-muconate (R01631, EC 1.13.11.3). Catalysed by protocatechuate 3,4-dioxygenase, alpha subunit: ACP90_27135; protocatechuate 3,4-dioxygenase, beta subunit: ACP90_27130.
Formate <=> CO2. Formate + NAD+ <=> H+ + CO2 + NADH (R00519, EC 1.17.1.9). Catalysed by formate dehydrogenase major subunit: ACP90_05950, ACP90_10755, ACP90_21105; formate dehydrogenase iron-sulfur subunit: ACP90_05955, ACP90_10760; formate dehydrogenase subunit delta: ACP90_10745; formate dehydrogenase subunit gamma: ACP90_05960, ACP90_10765; formate dehydrogenase beta subunit: ACP90_21110.
4-Hydroxybenzoate <=> 3,4-Dihydroxybenzoate. 4-Hydroxybenzoate + Oxygen + NADPH + H+ <=> 3,4-Dihydroxybenzoate + NADP+ + H2O (R01298, EC 1.14.13.2). Catalysed by p-hydroxybenzoate 3-monooxygenase: ACP90_27115.
4-Hydroxybenzoate <=> 4-Hydroxybenzoyl-CoA. ATP + 4-Hydroxybenzoate + CoA <=> AMP + Diphosphate + 4-Hydroxybenzoyl-CoA (R01300, EC 6.2.1.27). Catalysed by 4-hydroxybenzoate-CoA ligase: ACP90_01135.
4-Hydroxybenzoate <=> 4-Hydroxybenzoyl-CoA. 4-Hydroxybenzoyl-CoA + H2O <=> 4-Hydroxybenzoate + CoA (R01301, EC 3.1.2.23). Catalysed by 4-hydroxybenzoyl-CoA thioesterase: ACP90_18540.
Benzoate <=> Benzoyl-CoA. ATP + Benzoate + CoA <=> AMP + Diphosphate + Benzoyl-CoA (R01422, EC 6.2.1.25). Catalysed by 4-hydroxybenzoate-CoA ligase: ACP90_01135.
Methylamine <=> Formaldehyde. Methylamine + H2O + 2 Amicyanin <=> Formaldehyde + Ammonia + 2 Reduced amicyanin + 2 H+ (R00606, EC 1.4.9.1). Catalysed by quinohemoprotein amine dehydrogenase: ACP90_10715.
S-(Hydroxymethyl)glutathione <=> S-Formylglutathione. S-(Hydroxymethyl)glutathione + NAD+ <=> S-Formylglutathione + NADH + H+ (R06983, EC 1.1.1.284). Catalysed by S-(hydroxymethyl)glutathione dehydrogenase / alcohol dehydrogenase: ACP90_15955.
S-Formylglutathione <=> Formate. S-Formylglutathione + H2O <=> Formate + Glutathione (R00527, EC 3.1.2.12). Catalysed by S-formylglutathione hydrolase: ACP90_15950.
Methylamine <=> N-Methyl-L-glutamate. Methylamine + L-Glutamate <=> Ammonia + N-Methyl-L-glutamate (R01586, EC 2.1.1.21). Catalysed by methylamine---glutamate N-methyltransferase subunit C: ACP90_05565.
3-Cresol <=> 2,3-Dihydroxytoluene. 3-Cresol + Oxygen + NADPH + H+ <=> 2,3-Dihydroxytoluene + NADP+ + H2O (R03566, EC 1.14.13.7). Catalysed by phenol 2-monooxygenase (NADPH): ACP90_25325.
D-Gluconic acid <=> 6-Phospho-D-gluconate. ATP + D-Gluconic acid <=> ADP + 6-Phospho-D-gluconate (R01737, EC 2.7.1.12). Catalysed by gluconokinase: ACP90_19725.
2-Dehydro-3-deoxy-D-gluconate <=> (4S)-4,6-Dihydroxy-2,5-dioxohexanoate. 2-Dehydro-3-deoxy-D-gluconate + NAD+ <=> (4S)-4,6-Dihydroxy-2,5-dioxohexanoate + NADH + H+ (R01542, EC 1.1.1.127). Catalysed by 2-dehydro-3-deoxy-D-gluconate 5-dehydrogenase: ACP90_06605.
L-Aspartate 4-semialdehyde <=> (2S,4S)-4-Hydroxy-2,3,4,5-tetrahydrodipicolinate. L-Aspartate 4-semialdehyde + Pyruvate <=> (2S,4S)-4-Hydroxy-2,3,4,5-tetrahydrodipicolinate + H2O (R10147, EC 4.3.3.7). Catalysed by 4-hydroxy-tetrahydrodipicolinate synthase: ACP90_08610, ACP90_18185, ACP90_18360, ACP90_26495.
5-Hydroxyectoine <=> (2S,3S)-2-Acetamido-3-hydroxy-4-aminobutyrate. 5-Hydroxyectoine + H2O <=> (2S,3S)-2-Acetamido-3-hydroxy-4-aminobutyrate (R13638, EC 3.5.4.44). Catalysed by ectoine hydrolase: ACP90_14950.
3-Hydroxypimeloyl-CoA <=> 3-Oxopimeloyl-CoA. 3-Hydroxypimeloyl-CoA + NAD+ <=> 3-Oxopimeloyl-CoA + NADH + H+ (R05305, EC 1.1.1.35). Catalysed by 3-hydroxyacyl-CoA dehydrogenase / enoyl-CoA hydratase / 3-hydroxybutyryl-CoA epimerase: ACP90_21660; 3-hydroxyacyl-CoA dehydrogenase: ACP90_26685.
Xanthine <=> Urate. Xanthine + NAD+ + H2O <=> Urate + NADH + H+ (R02103, EC 1.17.1.4). Catalysed by xanthine dehydrogenase small subunit: ACP90_14700, ACP90_27155; xanthine dehydrogenase large subunit: ACP90_14695, ACP90_27160.
5-Hydroxyisourate <=> 5-Hydroxy-2-oxo-4-ureido-2,5-dihydro-1H-imidazole-5-carboxylate. 5-Hydroxyisourate + H2O <=> 5-Hydroxy-2-oxo-4-ureido-2,5-dihydro-1H-imidazole-5-carboxylate (R06601, EC 3.5.2.17). Catalysed by 5-hydroxyisourate hydrolase: ACP90_23530.
(S)-Allantoin <=> Allantoate. (S)-Allantoin + H2O <=> Allantoate (R02425, EC 3.5.2.5). Catalysed by allantoinase: ACP90_23535.
Urea <=> HCO3- + Ammonia. Urea + 2 H2O <=> HCO3- + 2 Ammonia (R13420, EC 3.5.1.5). Catalysed by urease subunit alpha: ureC (ACP90_01025); urease subunit beta: ureB (ACP90_01040); urease subunit gamma: ureA (ACP90_01045).
Ammonia <=> L-Glutamine. ATP + L-Glutamate + Ammonia <=> ADP + Orthophosphate + L-Glutamine (R00253, EC 6.3.1.2). Catalysed by glutamine synthetase: ACP90_05860, glnA (ACP90_13575), ACP90_23775, ACP90_23785.
(S)-Ureidoglycine <=> (S)-Ureidoglycolate. (S)-Ureidoglycine + H2O <=> (S)-Ureidoglycolate + Ammonia (R05554, EC 3.5.3.26). Catalysed by (S)-ureidoglycine aminohydrolase: ACP90_16905, ACP90_23580.
(S)-Allantoin <=> (R)(-)-Allantoin (R03925, EC 5.1.99.3). Catalysed by allantoin racemase: ACP90_17055.
Acrylamide <=> Acrylonitrile. Acrylamide <=> Acrylonitrile + H2O (R05379, EC 4.2.1.84). Catalysed by nitrile hydratase subunit alpha: ACP90_19255; nitrile hydratase subunit beta: ACP90_19260.
3'-Phosphoadenylyl sulfate <=> Adenylyl sulfate. 3'-Phosphoadenylyl sulfate + H2O <=> Adenylyl sulfate + Orthophosphate (R00508, EC 3.1.3.7). Catalysed by 3'(2'), 5'-bisphosphate nucleotidase: ACP90_19655.
O-Succinyl-L-homoserine + Hydrogen sulfide <=> L-Homocysteine + Succinate (R01288, EC 2.5.1.48). Catalysed by cystathionine gamma-synthase: ACP90_16370.
Hydrogen sulfide <=> Polysulfide. n Hydrogen sulfide + n Quinone <=> Polysulfide + n Hydroquinone (R10152, EC 1.8.5.4). Catalysed by sulfide:quinone oxidoreductase: ACP90_26825.
3-Oxoadipate <=> 3-Oxoadipyl-CoA. Succinyl-CoA + 3-Oxoadipate <=> Succinate + 3-Oxoadipyl-CoA (R02990, EC 2.8.3.6). Catalysed by 3-oxoadipate CoA-transferase, alpha subunit: ACP90_24160; 3-oxoadipate CoA-transferase, beta subunit: ACP90_24155.
Methanethiol <=> Hydrogen sulfide. Methanethiol + Oxygen + H2O <=> Hydrogen sulfide + Formaldehyde + Hydrogen peroxide (R01851, EC 1.8.3.4). Catalysed by methanethiol oxidase: ACP90_18425.
Anthranilate <=> Anthraniloyl-CoA. ATP + Anthranilate + CoA <=> AMP + Diphosphate + Anthraniloyl-CoA (R00982, EC 6.2.1.32). Catalysed by 2-aminobenzoate-CoA ligase: ACP90_18570.
Anthraniloyl-CoA <=> 2-Amino-5-oxocyclohex-1-enecarbonyl-CoA. Anthraniloyl-CoA + Oxygen + 2 NADH + 2 H+ <=> 2-Amino-5-oxocyclohex-1-enecarbonyl-CoA + H2O + 2 NAD+ (R03998, EC 1.14.13.40). Catalysed by anthraniloyl-CoA monooxygenase: ACP90_18595.
Anthraniloyl-CoA <=> 2-Amino-5-oxocyclohex-1-enecarbonyl-CoA. Anthraniloyl-CoA + Oxygen + 2 NADPH + 2 H+ <=> 2-Amino-5-oxocyclohex-1-enecarbonyl-CoA + H2O + 2 NADP+ (R03999, EC 1.14.13.40). Catalysed by anthraniloyl-CoA monooxygenase: ACP90_18595.
Thiosulfate <=> Sulfite. Thiosulfate + Cyanide ion <=> Sulfite + Thiocyanate (R01931, EC 2.8.1.1). Catalysed by thiosulfate/3-mercaptopyruvate sulfurtransferase: ACP90_02640, sseA (ACP90_15550).
Parapyruvate <=> Pyruvate. Parapyruvate <=> 2 Pyruvate (R00008, EC 4.1.3.17). Catalysed by 4-hydroxy-4-methyl-2-oxoglutarate aldolase: ACP90_08345.
D-Glucose 1-phosphate <=> UDP-glucose. UTP + D-Glucose 1-phosphate <=> Diphosphate + UDP-glucose (R00289, EC 2.7.7.9). Catalysed by UTP--glucose-1-phosphate uridylyltransferase: ACP90_14790.
UDP-glucose <=> UDP-glucuronate. UDP-glucose + H2O + 2 NAD+ <=> UDP-glucuronate + 2 NADH + 2 H+ (R00286, EC 1.1.1.22). Catalysed by UDPglucose 6-dehydrogenase: ACP90_21410.
4-Carboxy-4-hydroxy-2-oxoadipate <=> Pyruvate + Oxaloacetate. 4-Carboxy-4-hydroxy-2-oxoadipate <=> Oxaloacetate + Pyruvate (R00350, EC 4.1.3.17). Catalysed by 4-hydroxy-4-methyl-2-oxoglutarate aldolase: ACP90_08345.
O-Phospho-L-serine <=> L-Serine. O-Phospho-L-serine + H2O <=> L-Serine + Orthophosphate (R00582, EC 3.1.3.3). Catalysed by phosphoserine phosphatase: ACP90_09485.
